One subsystem of KBase model GCF_001484605.1, a genome-scale metabolic model of Pseudarthrobacter sulfonivorans: 9 reactions and 6 genes.
The model file names no subsystems; reactions are grouped by the subsystem or pathway that their identifiers have in BiGG, VMH, KEGG or MetaCyc, so a group may be only a fragment of its pathway.

reaction | equation | compartment | EC | gene rule | PMID
D-ribulose 5-phosphate formate-lyase (L-3,4-dihydroxybutan-2-one 4-phosphate-forming) | D-Ribulose5-phosphate -> Formate + H+ + 3-4-dihydroxy-2-butanone4-phosphate | cytosol | 4.1.99.12 | AU252_RS20625 and AU252_RS01985 | -
5-amino-6-(D-ribitylamino)uracil butanedionetransferase | 4--1-D-Ribitylamino-5-aminouracil + 3-4-dihydroxy-2-butanone4-phosphate <-> 2 H2O + Phosphate + H+ + 6-7-Dimethyl-8--1-D-ribityllumazine | cytosol | 2.5.1.78 | AU252_RS01980 | -
6,7-Dimethyl-8-(1-D-ribityl)lumazine:6,7-dimethyl-8-(1-D-ribityl)lumazine 2,3-butanediyltransferase | H+ + 2 6-7-Dimethyl-8--1-D-ribityllumazine -> Riboflavin + 4--1-D-Ribitylamino-5-aminouracil | cytosol | 2.5.1.9 | AU252_RS01995 | -
ATP:riboflavin 5'-phosphotransferase | ATP + Riboflavin <-> ADP + FMN + H+ | cytosol | 2.7.1.26 | AU252_RS03245 | -
ATP:FMN adenylyltransferase | ATP + FMN -> PPi + FAD | cytosol | 2.7.7.2 | AU252_RS03245 | -
GTP 7,8-8,9-dihydrolase (diphosphate-forming) | 3 H2O + GTP -> PPi + Formate + 3 H+ + 2,5-Diamino-6-(5'-phosphoribosylamino)-4-pyrimidineone | cytosol | 3.5.4.25 | AU252_RS20625 and AU252_RS01985 | -
2,5-Diamino-6-hydroxy-4-(5-phosphoribosylamino)-pyrimidine 2-aminohydrolase | H2O + H+ + 2,5-Diamino-6-(5'-phosphoribosylamino)-4-pyrimidineone -> NH3 + 5-Amino-6--5-phosphoribosylaminouracil | cytosol | 3.5.4.26 | AU252_RS02000 | -
5-amino-6-(5-phosphoribitylamino)uracil:NADP+ 1'-oxidoreductase | NADP + 5-Amino-6--5-phosphoribitylaminouracil <-> NADPH + H+ + 5-Amino-6--5-phosphoribosylaminouracil | cytosol | 1.1.1.193 | AU252_RS02000 | -
pyrimidine phosphatase | H2O + 5-Amino-6--5-phosphoribitylaminouracil -> Phosphate + 4--1-D-Ribitylamino-5-aminouracil | cytosol | 3.1.3.-, 3.1.3.104 | - | -

Subsystem: Riboflavin metabolism